D-Glutamine and D-glutamate metabolism in Elusimicrobium minutum Pei191
Subsystem of KBase model GCF_000020145.1, a genome-scale metabolic model of Elusimicrobium minutum Pei191. It holds 3 reactions and 3 genes.
The model file names no subsystems; reactions are grouped by the subsystem or pathway that their identifiers have in BiGG, VMH, KEGG or MetaCyc, so a group may be only a fragment of its pathway.

1. UDP-N-acetylmuramate:L-alanine ligase (ADP-forming) (rxn02286_c0), EC 6.3.2.8
   ATP + L-Alanine + UDP-MurNAc => ADP + Phosphate + H+ + UDP-N-acetylmuramoyl-L-alanine  (cytosol)
   Genes: EMIN_RS00190

2. UDP-N-acetylmuramoyl-L-alanine:D-glutamate ligase(ADP-forming) (rxn02008_c0), EC 6.3.2.9
   ATP + D-Glutamate + UDP-N-acetylmuramoyl-L-alanine => ADP + Phosphate + H+ + UDP-N-acetylmuramoyl-L-alanyl-D-glutamate  (cytosol)
   Genes: EMIN_RS07720

3. glutamate racemase (rxn00193_c0), EC 5.1.1.3
   L-Glutamate <=> D-Glutamate  (cytosol)
   Genes: EMIN_RS01410